Pathway: Fructose and mannose metabolism - Leptotrichia sp. oral taxon 847
KEGG pathway lot00051
Organism: Leptotrichia sp. oral taxon 847 (Prokaryotes > Bacteria > Fusobacteriota > Leptotrichia)
Derived from the reference map by orthology, which does not show that the pathway is active here.
Only part of this genome's gene assignments is listed here.
Class: Metabolism > Carbohydrate metabolism

## GDP-D-Rha biosynthesis, GDP-Man => GDP-D-Rha (module M01018, complete in this genome)
Step 1: GDP-mannose => GDP-4-dehydro-6-deoxy-D-mannose. GDP-mannose <=> GDP-4-dehydro-6-deoxy-D-mannose + H2O (R00888, EC 4.2.1.47). Catalysed by GDPmannose 4,6-dehydratase: AXF11_05705.
Step 2: GDP-4-dehydro-6-deoxy-D-mannose <=> GDP-6-deoxy-D-mannose. GDP-6-deoxy-D-mannose + NAD+ <=> GDP-4-dehydro-6-deoxy-D-mannose + NADH + H+ (R03397, EC 1.1.1.281). Catalysed by GDP-4-dehydro-6-deoxy-D-mannose reductase: AXF11_05710. Alternatively: GDP-6-deoxy-D-mannose + NADP+ <=> GDP-4-dehydro-6-deoxy-D-mannose + NADPH + H+ (R03399, EC 1.1.1.281). Catalysed by GDP-4-dehydro-6-deoxy-D-mannose reductase: AXF11_05710.

## GDP-Man biosynthesis, Fru-6P => GDP-Man (module M01000, partly present)
Step 1: D-Fructose 6-phosphate <=> D-Mannose 6-phosphate. D-Mannose 6-phosphate <=> D-Fructose 6-phosphate (R00772, EC 5.3.1.8). Catalysed by mannose-6-phosphate isomerase: AXF11_04745.
Step 2: D-Mannose 6-phosphate <=> D-Mannose 1-phosphate. Reaction R01818.
Step 3: D-Mannose 1-phosphate => GDP-mannose. GTP + D-Mannose 1-phosphate <=> Diphosphate + GDP-mannose (R00885, EC 2.7.7.13). Catalysed by mannose-1-phosphate guanylyltransferase: AXF11_00910, AXF11_05700.

## Further reactions
  D-Fructose => D-Fructose 6-phosphate. ATP + D-Fructose <=> ADP + D-Fructose 6-phosphate (R00760, EC 2.7.1.4). Catalysed by fructokinase: AXF11_07415.
  D-Fructose 6-phosphate => D-Fructose 1,6-bisphosphate. ATP + D-Fructose 6-phosphate <=> ADP + D-Fructose 1,6-bisphosphate (R00756, EC 2.7.1.11). Catalysed by 6-phosphofructokinase 1: AXF11_00750.
  D-Fructose 1,6-bisphosphate <=> D-Glyceraldehyde 3-phosphate. D-Fructose 1,6-bisphosphate <=> Glycerone phosphate + D-Glyceraldehyde 3-phosphate (R01068, EC 4.1.2.13). Catalysed by fructose-bisphosphate aldolase, class I: AXF11_09800; fructose-bisphosphate aldolase, class II: AXF11_07015.
  D-Glyceraldehyde 3-phosphate <=> Glycerone phosphate (R01015, EC 5.3.1.1). Catalysed by triosephosphate isomerase (TIM): tpiA (AXF11_08015).
  D-Fructose 1-phosphate <=> Glycerone phosphate + D-Glyceraldehyde (R02568, EC 4.1.2.13). Catalysed by fructose-bisphosphate aldolase, class I: AXF11_09800; fructose-bisphosphate aldolase, class II: AXF11_07015.
  D-Fructose 1-phosphate => D-Fructose 1,6-bisphosphate. ATP + D-Fructose 1-phosphate <=> ADP + D-Fructose 1,6-bisphosphate (R13203, EC 2.7.1.56). Catalysed by 1-phosphofructokinase: AXF11_02235.
  D-Fructose => D-Fructose 1-phosphate. Protein N(pi)-phospho-L-histidine + D-Fructose <=> Protein histidine + D-Fructose 1-phosphate (R03232, EC 2.7.1.202). Catalysed by fructose PTS system EIIBC or EIIC component: AXF11_02230.
  D-Mannose => D-Mannose 6-phosphate. Protein N(pi)-phospho-L-histidine + D-Mannose <=> Protein histidine + D-Mannose 6-phosphate (R02630, EC 2.7.1.191). Catalysed by mannose PTS system EIIA component: AXF11_05515; mannose PTS system EIIAB component: AXF11_05520, AXF11_09565.
  D-Allose 6-phosphate <=> D-Allulose 6-phosphate (R09030, EC 5.3.1.6). Catalysed by ribose 5-phosphate isomerase B: AXF11_00640.

## Modules complete in this genome
  GDP-D-Rha biosynthesis, GDP-Man => GDP-D-Rha (M01018)
